Biosynthesis of secondary metabolites in an organism or community that the file does not name (part 11 of 13)
Subsystem of kegg_model (ArnaudBelcour/kegg2bipartitegraph), a genome-scale metabolic model of an organism or community that the file does not name. It holds 2751 reactions and 2385 genes.

2068. R11047
   dTDP-3-N,N-dimethylamino-4-oxo-2,3,6-trideoxy-L-allose => dTDP-L-megosamine  (cytosol)
   Genes: K13322

2069. S-adenosyl-L-methionine:dTDP-L-rhamnose 3'-O-methyltransferase
   S-Adenosyl-L-methionine + dTDP-L-rhamnose => S-Adenosyl-L-homocysteine + dTDP-3-O-methyl-beta-L-rhamnose  (cytosol)
   Genes: K21325

2070. N-acetylbialaphos amidohydrolase
   N-Acetylbialaphos + H2O => Bialaphos + Acetate  (cytosol)
   Genes: K12915

2071. R11362
   3-(1-Carboxyvinyloxy)anthranilate => 3,4-Dihydro-2-methylene-3-oxo-2H-1,4-benzoxazine-5-carboxylate  (cytosol)
   Genes: K21176

2072. R11363
   3,4-Dihydro-2-methylene-3-oxo-2H-1,4-benzoxazine-5-carboxylate => 3,4-Dihydro-7-hydroxy-2-methylene-3-oxo-2H-1,4-benzoxazine-5-carboxylate  (cytosol)
   Genes: K21177

2073. R11364
   3,4-Dihydro-7-hydroxy-2-methylene-3-oxo-2H-1,4-benzoxazine-5-carboxylate => 3,4-Dihydro-7-methoxy-2-methylene-3-oxo-2H-1,4-benzoxazine-5-carboxylic acid  (cytosol)
   Genes: K21178

2074. R11365
   3,4-Dihydro-7-methoxy-2-methylene-3-oxo-2H-1,4-benzoxazine-5-carboxylic acid => 3,4-Dihydro-7-methoxy-2-methylene-3-oxo-2H-1,4-benzoxazine-5-carbonyl-CoA  (cytosol)
   Genes: K21179

2075. 2-(formamido)-N1-(5-phosphoribosyl)acetamidine cyclo-ligase (ADP-forming)
   ATP + 2-(Formamido)-N1-(5'-phosphoribosyl)acetamidine => ADP + Orthophosphate + Aminoimidazole ribotide  (cytosol)
   Genes: K01933 or K11787 or K11788

2076. 5-amino-6-(D-ribitylamino)uracil butanedionetransferase
   5-Amino-6-(1-D-ribitylamino)uracil + L-3,4-Dihydroxybutan-2-one 4-phosphate => 6,7-Dimethyl-8-(D-ribityl)lumazine + 2 H2O + Orthophosphate  (cytosol)
   Genes: K00794

2077. 6,7-dimethyl-8-(1-D-ribityl)lumazine:6,7-dimethyl-8-(1-D-ribityl)lumazine 2,3-butanediyltransferase
   2 6,7-Dimethyl-8-(D-ribityl)lumazine => Riboflavin + 5-Amino-6-(1-D-ribitylamino)uracil  (cytosol)
   Genes: K00793

2078. ATP:riboflavin 5'-phosphotransferase
   ATP + Riboflavin => ADP + FMN  (cytosol)
   Genes: K00861 or K11753 or K20884

2079. 6-phospho-D-gluconate:NAD+ 2-oxidoreductase (decarboxylating)
   6-Phospho-D-gluconate + NAD+ => D-Ribulose 5-phosphate + CO2 + NADH + H+  (cytosol)
   Genes: K00033

2080. rxn04076
   Strictosidine aglycone => Dialdehyde  (cytosol)

2081. rxn04077
   Dialdehyde + H+ => 4,21-Dehydrocorynantheine aldehyde + H2O  (cytosol)

2082. rxn04057
   4,21-Dehydrocorynantheine aldehyde => 4,21-Dehydrogeissoschizine  (cytosol)

2083. rxn04104
   4,21-Dehydrogeissoschizine => 19-epi-Cathenamine  (cytosol)

2084. rxn04105
   19-epi-Cathenamine + NADPH + H+ => 19-epi-Ajmalicine + NADP+  (cytosol)

2085. rxn04078
   4,21-Dehydrogeissoschizine => Cathenamine  (cytosol)

2086. rxn04079
   Cathenamine + NADPH + H+ => Ajmalicine + NADP+  (cytosol)

2087. rxn04081
   Ajmalicine + [Reduced NADPH---hemoprotein reductase] + Oxygen => Serpentine + [Oxidized NADPH---hemoprotein reductase] + 2 H2O + 2 H+  (cytosol)
   Genes: K23494

2088. rxn04080
   Cathenamine + NADPH + H+ => Tetrahydroalstonine + NADP+  (cytosol)

2089. R12282
   Tetrahydroalstonine + [Reduced NADPH---hemoprotein reductase] + Oxygen => Alstonine + [Oxidized NADPH---hemoprotein reductase] + 2 H2O + 2 H+  (cytosol)
   Genes: K23494

2090. isocitrate:NAD+ oxidoreductase (decarboxylating)
   Isocitrate + NAD+ => 2-Oxoglutarate + CO2 + NADH + H+  (cytosol)
   Genes: K00030 or K17753

2091. L-homoserine:NADP+ oxidoreductase
   L-Homoserine + NADP+ => L-Aspartate 4-semialdehyde + NADPH + H+  (cytosol)
   Genes: K00003 or K12524 or K12525

2092. L-aspartate-4-semialdehyde:NADP+ oxidoreductase (phosphorylating)
   L-Aspartate 4-semialdehyde + Orthophosphate + NADP+ => 4-Phospho-L-aspartate + NADPH + H+  (cytosol)
   Genes: K00133

2093. ultra-long-chain-mono-unsaturated-(3R)-3-hydroxyacyl-[acyl-carrier protein] hydro-lyase (ultra-long-chain mono-unsaturated trans-2-enoyl-[acyl-carrier protein]-forming)
   Ultra-long-chain mono-unsaturated (3R)-3-hydroxyacyl-[acyl-carrier protein] => Ultra-long-chain mono-unsaturated trans-2-enoyl-[acyl-carrier protein] + H2O  (cytosol)
   Genes: K27071 or K27072 or K27689

2094. geissoschizine:NADP+ 4,21-oxidoreductase
   (19E)-Geissoschizine + NADP+ => 4,21-Dehydrogeissoschizine + NADPH  (cytosol)
   Genes: K23493

2095. 4-coumaryl alcohol:NADP+ oxidoreductase
   4-Hydroxycinnamyl aldehyde + NADPH + H+ => 4-Coumaryl alcohol + NADP+  (cytosol)
   Genes: K00083 or K22395

2096. rxn04434
   4-Coumaryl alcohol => Caffeyl alcohol  (cytosol)

2097. S-adenosyl-L-methionine:3,4-dihydroxy-trans-cinnamate 3-O-methyltransferase
   Caffeyl alcohol + S-Adenosyl-L-methionine => Coniferyl alcohol + S-Adenosyl-L-homocysteine  (cytosol)
   Genes: K13066

2098. UDPglucose:coniferyl-alcohol 4'-beta-D-glucosyltransferase
   UDP-glucose + Coniferyl alcohol => UDP + Coniferin  (cytosol)
   Genes: K12356

2099. R12126
   Coniferyl alcohol => (+)-Pinoresinol  (cytosol)

2100. rxn04427
   Coniferyl alcohol + NADPH + H+ + Oxygen => 5-Hydroxyconiferyl alcohol + NADP+ + H2O  (cytosol)
   Genes: K09755

2101. donor:hydrogen-peroxide oxidoreductase
   Coniferyl alcohol => Guaiacyl lignin  (cytosol)
   Genes: K00430 or K03782 or K11188

2102. R12145
   Coniferyl alcohol => (-)-Pinoresinol  (cytosol)

2103. coniferyl alcohol:NADP+ oxidoreductase
   Coniferyl alcohol + NADP+ => Coniferyl aldehyde + NADPH + H+  (cytosol)
   Genes: K00083 or K22395

2104. rxn04426
   Coniferyl aldehyde + NADPH + H+ + Oxygen => 5-Hydroxyconiferaldehyde + NADP+ + H2O  (cytosol)
   Genes: K09755

2105. coniferyl aldehyde:NAD oxidoreductase
   Coniferyl aldehyde + H2O + NAD+ => Ferulate + NADH + H+  (cytosol)
   Genes: K12355

2106. coniferyl aldehyde:NADP oxidoreductase
   Coniferyl aldehyde + H2O + NADP+ => Ferulate + NADPH + H+  (cytosol)
   Genes: K12355

2107. coniferyl aldehyde:NADP+ oxidoreductase (CoA-feruloylating)
   Coniferyl aldehyde + CoA + NADP+ => Feruloyl-CoA + NADPH + H+  (cytosol)
   Genes: K09753

2108. donor:hydrogen-peroxide oxidoreductase
   4-Coumaryl alcohol => p-Hydroxyphenyl lignin  (cytosol)
   Genes: K00430 or K03782 or K11188

2109. UDPglucose:coniferyl-alcohol 4'-beta-D-glucosyltransferase
   UDP-glucose + 4-Coumaryl alcohol => UDP + 4-Hydroxycinnamyl alcohol 4-D-glucoside  (cytosol)
   Genes: K12356

2110. 4-hydroxycinnamyl alcohol 4-D-glucoside beta-D-glucosidase
   4-Hydroxycinnamyl alcohol 4-D-glucoside + H2O => 4-Coumaryl alcohol + D-Glucose  (cytosol)
   Genes: K28924

2111. (2R,3S)-afzelechin:NADP+ 4-oxidoreductase
   cis-3,4-Leucopelargonidin + NADPH + H+ => Afzelechin + NADP+ + H2O  (cytosol)
   Genes: K13081

2112. bacteriochlorophyll a:NADP+ oxidoreductase (geranylgeranyl-reducing)
   Bacteriochlorophyll a + 3 NADP+ => Geranylgeranyl bacteriochlorophyllide a + 3 NADPH + 3 H+  (cytosol)
   Genes: K10960

2113. (S)-2-methylbutanoyl-CoA:enzyme N6-(dihydrolipoyl)lysine S-(2-methylbutanoyl)transferase
   (S)-2-Methylbutanoyl-CoA + Enzyme N6-(dihydrolipoyl)lysine => CoA + [Dihydrolipoyllysine-residue (2-methylpropanoyl)transferase] S-(2-methylbutanoyl)dihydrolipoyllysine  (cytosol)
   Genes: K09699

2114. paromomycin-II 5'''-epimerase
   Paromomycin II => Paromomycin  (cytosol)
   Genes: K20588

2115. rxn12064
   (S)-2,3,4,5-Tetrahydropyridine-2-carboxylate => L-Pipecolate  (cytosol)
   Genes: K26065

2116. rxn12065
   L-Pipecolate => 1-Indolizidinone  (cytosol)

2117. rxn12067
   1-Indolizidinone => Slaframine  (cytosol)

2118. flavan-3-ol:NADP+ oxidoreductase
   (-)-Epigallocatechin + 2 NADP+ => Delphinidin + 2 NADPH + H+  (cytosol)
   Genes: K08695

2119. UDP-glucose:anthocyanidin 3-O-D-glucosyltransferase
   Delphinidin + UDP-glucose => Delphinidin 3-O-glucoside + UDP  (cytosol)
   Genes: K12930

2120. UDP-alpha-D-glucose:delphinidin-3-O-beta-D-glucoside 5-O-glucosyltransferase
   Delphinidin 3-O-glucoside + UDP-glucose => Delphinidin 3,5-diglucoside + UDP  (cytosol)
   Genes: K12338

2121. (2R)-2-hydroxy-2-methylbutanenitrile butan-2-one-lyase (cyanide forming)
   (2R)-2-Hydroxy-2-methylbutanenitrile => Methyl ethyl ketone + Hydrogen cyanide  (cytosol)
   Genes: K14577

2122. 1-(5-phospho-D-ribosyl)-ATP:diphosphate phospho-alpha-D-ribosyl-transferase
   1-(5-Phospho-D-ribosyl)-ATP + Diphosphate => ATP + 5-Phospho-alpha-D-ribose 1-diphosphate  (cytosol)
   Genes: K00765 or K02502

2123. ATP:psilocin 4-phosphotransferase
   ATP + Psilocin => ADP + Psilocybin  (cytosol)
   Genes: K22435

2124. rxn04451
   Proansamycin X => 34a-Deoxy-rifamycin W  (cytosol)

2125. rxn04798
   34a-Deoxy-rifamycin W => Rifamycin W  (cytosol)

2126. rxn07178
   Rifamycin W => Rifamycin W-hemiacetal  (cytosol)

2127. rxn04801
   Rifamycin W-hemiacetal => Demethyl-desacetyl-rifamycin S  (cytosol)

2128. rxn04803
   Demethyl-desacetyl-rifamycin S => 27-O-Demethyl-25-O-desacetylrifamycin SV  (cytosol)

2129. rxn04800
   Rifamycin W => Rifamycin Z  (cytosol)

2130. rxn04802
   Rifamycin Z => Demethyl-desacetyl-rifamycin S  (cytosol)

2131. cephalosporin-C acetylhdrolase
   Cephalosporin C + H2O => Deacetylcephalosporin C + Acetate  (cytosol)
   Genes: K01060

2132. N-(5-phospho-D-ribosyl)anthranilate:pyrophosphate phosphoribosyl-transferase
   N-(5-Phospho-D-ribosyl)anthranilate + Diphosphate => Anthranilate + 5-Phospho-alpha-D-ribose 1-diphosphate  (cytosol)
   Genes: K00766 or K13497

2133. (R)-mevalonate:NADP+ oxidoreductase (CoA acylating)
   (R)-Mevalonate + CoA + 2 NADP+ => (S)-3-Hydroxy-3-methylglutaryl-CoA + 2 NADPH + 2 H+  (cytosol)
   Genes: K00021

2134. acetyl-CoA:acetoacetyl-CoA C-acetyltransferase (thioester-hydrolysing, carboxymethyl-forming)
   (S)-3-Hydroxy-3-methylglutaryl-CoA + CoA => Acetyl-CoA + H2O + Acetoacetyl-CoA  (cytosol)
   Genes: K01641

2135. 2-isopropylmalate hydro-lyase
   alpha-Isopropylmalate => 2-Isopropylmaleate + H2O  (cytosol)
   Genes: K01702 or K01703 or K01704 or K21359

2136. (R,R)-butane-2,3-diol:NAD+ oxidoreductase
   (R,R)-Butane-2,3-diol + NAD+ => (R)-Acetoin + NADH + H+  (cytosol)
   Genes: K00004 or K03366 or K28615

2137. (R)-acetoin racemase
   (R)-Acetoin => (S)-Acetoin  (cytosol)

2138. acetyl-CoA:acetaldehyde acetyltransferase
   (R)-Acetoin + CoA + NAD+ => Acetaldehyde + Acetyl-CoA + NADH + H+  (cytosol)

2139. bilirubin:NAD+ oxidoreductase
   Bilirubin + NAD+ => Biliverdin + NADH + H+  (cytosol)
   Genes: K00214 or K05901

2140. N1-[(S)-3-amino-3-carboxypropyl]agmatine carboxy-lyase
   N1-[(S)-3-amino-3-carboxypropyl]agmatine => N1-(3-Aminopropyl)agmatine + CO2  (cytosol)
   Genes: K27684

2141. N1-aminopropylagmatine amidinohydrolase
   N1-(3-Aminopropyl)agmatine + H2O => Spermidine + Urea  (cytosol)
   Genes: K27683

2142. R10478
   Versicolorone + NADPH + H+ + Oxygen => Versiconol acetate + NADP+ + H2O  (cytosol)
   Genes: K24855

2143. versiconol-acetate:NADP+ oxidoreductase
   Versiconol acetate + NADP+ => Versiconal hemiacetal acetate + NADPH + H+  (cytosol)
   Genes: K17647

2144. versiconal-hemiacetal-acetate O-acetylhydrolase
   Versiconal hemiacetal acetate + H2O => Versiconal + Acetate  (cytosol)
   Genes: K17648

2145. versiconal hydro-lyase (versicolorin-B forming)
   Versiconal => Versicolorin B + H2O  (cytosol)
   Genes: K17646

2146. R10479
   Versicolorin B + Oxygen + NADPH + H+ => Versicolorin A + NADP+ + 2 H2O  (cytosol)
   Genes: K24439

2147. RXN-9496
   Versicolorin A => 6-Demethylsterigmatocystin  (cytosol)
   Genes: K24438 or K24856 or K24857 or K24858

2148. S-adenosyl-L-methionine:6-demethylsterigmatocystin 6-O-methyltransferase
   S-Adenosyl-L-methionine + 6-Demethylsterigmatocystin => S-Adenosyl-L-homocysteine + Sterigmatocystin  (cytosol)
   Genes: K17649

2149. S-adenosyl-L-methionine:sterigmatocystin 8-O-methyltransferase
   S-Adenosyl-L-methionine + Sterigmatocystin => S-Adenosyl-L-homocysteine + O-Methylsterigmatocystin  (cytosol)
   Genes: K17650

2150. RXN-9498
   O-Methylsterigmatocystin => Aflatoxin G1  (cytosol)

2151. RXN-9499
   Versicolorin B => Dihydrodemethylsterigmatocystin  (cytosol)
   Genes: K24438 or K24856 or K24857 or K24858

2152. S-adenosyl-L-methionine:dihydrodemethylsterigmatocystin 6-O-methyltransferase
   S-Adenosyl-L-methionine + Dihydrodemethylsterigmatocystin => S-Adenosyl-L-homocysteine + Dihydrosterigmatocystin  (cytosol)
   Genes: K17649

2153. versiconol acetate O-acetylhydrolase
   Versiconol acetate + H2O => Versiconol + Acetate  (cytosol)
   Genes: K17648

2154. versiconol:NADP+ oxidoreductase
   Versiconol + NADP+ => Versiconal + NADPH + H+  (cytosol)
   Genes: K17647

2155. dTDP-6-deoxy-beta-L-talose 4-epimerase
   dTDP-6-deoxy-beta-L-talose => dTDP-L-rhamnose  (cytosol)
   Genes: K17947

2156. dTDP-6-deoxy-L-mannose:NADP+ 4-oxidoreductase (3,5-epimerizing)
   dTDP-L-rhamnose + NADP+ => dTDP-4-oxo-6-deoxy-D-glucose + NADPH + H+  (cytosol)
   Genes: K12451

2157. dTDP-beta-L-rhamnose:NADP+ 4-oxidoreductase;
   dTDP-L-rhamnose + NADP+ => dTDP-4-dehydro-beta-L-rhamnose + NADPH + H+  (cytosol)
   Genes: K00067 or K23987

2158. (S)-3-hydroxybutanoyl-CoA:NAD+ oxidoreductase
   (S)-3-Hydroxybutanoyl-CoA + NAD+ => Acetoacetyl-CoA + NADH + H+  (cytosol)
   Genes: K00022 or K01782 or K01825 or K07514 or K07516 or K10527 or K15016

2159. chlorophyllide-a:NADP+ 7,8-oxidoreductase
   Divinyl chlorophyllide a + NADP+ => Divinylprotochlorophyllide + NADPH + H+  (cytosol)
   Genes: K00218

2160. (R)-2,3-dihydroxy-3-methylbutanoate hydro-lyase
   (R)-2,3-Dihydroxy-3-methylbutanoate => 3-Methyl-2-oxobutanoic acid + H2O  (cytosol)
   Genes: K01687

2161. (+)-bornyl-diphosphate lyase (decyclizing)
   (+)-Bornyl diphosphate => Geranyl diphosphate  (cytosol)
   Genes: K15098

2162. N-(5-phospho-beta-D-ribosyl)anthranilate ketol-isomerase
   N-(5-Phospho-D-ribosyl)anthranilate => 1-(2-Carboxyphenylamino)-1-deoxy-D-ribulose 5-phosphate  (cytosol)
   Genes: K01817 or K13498 or K13501 or K24017

2163. 1-(2-carboxyphenylamino)-1-deoxy-D-ribulose-5-phosphate carboxy-lyase(cyclizing)
   1-(2-Carboxyphenylamino)-1-deoxy-D-ribulose 5-phosphate => Indoleglycerol phosphate + CO2 + H2O  (cytosol)
   Genes: K01609 or K01656 or K13498 or K13501

2164. (1S,2R)-1-C-(indol-3-yl)glycerol 3-phosphate D-glyceraldehyde-3-phosphate-lyase
   Indoleglycerol phosphate => Indole + D-Glyceraldehyde 3-phosphate  (cytosol)
   Genes: K01695 or K01696 or K06001 or K13222

2165. aurachin-B,NADPH:oxygen oxidoreductase (2',3'-epoxidizing)
   Aurachin B + NADPH + H+ + Oxygen => Aurachin B epoxide + NADP+ + H2O  (cytosol)
   Genes: K22801

2166. R12054
   Aurachin B epoxide => Aurachin A  (cytosol)
   Genes: K22802

2167. (S)-malate:NAD+ oxidoreductase
   (S)-Malate + NAD+ => Oxaloacetate + NADH + H+  (cytosol)
   Genes: K00024 or K00025 or K00026

2168. (R)-2,3-dihydroxy-3-methylbutanoate:NADP+ oxidoreductase (isomerizing)
   (R)-2,3-Dihydroxy-3-methylbutanoate + NADP+ => 3-Hydroxy-3-methyl-2-oxobutanoic acid + NADPH + H+  (cytosol)
   Genes: K00053

2169. atropine acylhydrolase
   Atropine + H2O => Tropine + Tropate  (cytosol)

2170. (R)-phenyllactyl-beta-D-glucose:tropine O-D-glucosyltransferase (littorine forming)
   Tropine + Phenyllactylglucose => Littorine + D-Glucose  (cytosol)
   Genes: K25583

2171. pseudotropine:NADP+ 3-oxidoreductase
   Tropine + NADP+ => Tropinone + NADPH + H+  (cytosol)
   Genes: K08081

2172. R09851
   Proansamitocin => 19-Chloroproansamitocin  (cytosol)
   Genes: K16033

2173. R09852
   19-Chloroproansamitocin => 20-O-Methyl-19-chloroproansamitocin  (cytosol)
   Genes: K16034

2174. rxn04496
   Urdamycinone B => 104-2  (cytosol)

2175. R06662
   104-2 + dTDP-beta-L-rhodinose + dTDP-D-olivose => 124-1 + 2 dTDP  (cytosol)
   Genes: K15938 or K15939

2176. rxn07677
   ATP + (9S,13S,15Z)-12-Oxo-10,11-dihydrophyto-15-enoate + CoA => AMP + Diphosphate + OPC8-CoA  (cytosol)
   Genes: K10526

2177. rxn07678
   OPC8-CoA + FAD => trans-2-Enoyl-OPC8-CoA + FADH2  (cytosol)
   Genes: K00232

2178. 2-trans,6-trans-farnesol:NADP+ 1-oxidoreductase
   (2E,6E)-Farnesol + NADP+ => 2-trans,6-trans-Farnesal + NADPH + H+  (cytosol)
   Genes: K15890

2179. cephalosporin C:oxygen oxidoreductase (deaminating)
   Cephalosporin C + H2O + Oxygen => (7R)-7-(5-Carboxy-5-oxopentanoyl)aminocephalosporinate + Ammonia + Hydrogen peroxide  (cytosol)
   Genes: K00273

2180. (S)-lactate:NAD+ oxidoreductase
   (S)-Lactate + NAD+ => Pyruvate + NADH + H+  (cytosol)
   Genes: K00016

2181. butanoyl-CoA:NADP+ 2,3-oxidoreductase
   Butanoyl-CoA + NADP+ => Crotonoyl-CoA + NADPH + H+  (cytosol)
   Genes: K17829

2182. butanoyl-CoA:electron-transfer flavoprotein 2,3-oxidoreductase
   Butanoyl-CoA + FAD => FADH2 + Crotonoyl-CoA  (cytosol)
   Genes: K00232 or K00248 or K00249 or K06445 or K09478

2183. pyruvate:pyruvate acetaldehydetransferase (decarboxylating);
   (S)-2-Acetolactate + CO2 => 2 Pyruvate  (cytosol)
   Genes: K01652 or K01653 or K11258

2184. 3-isopropylmalate hydro-lyase
   (2R,3S)-3-Isopropylmalate => 2-Isopropylmaleate + H2O  (cytosol)
   Genes: K01702 or K01703 or K01704 or K21359

2185. rxn07680
   3-Hydroxy-OPC8-CoA + NAD+ => 3-Oxo-OPC8-CoA + NADH + H+  (cytosol)
   Genes: K10527

2186. meso-2,3-butanediol:NAD+ oxidoreductase [(R)-acetoin forming]
   meso-2,3-Butanediol + NAD+ => (R)-Acetoin + NADH + H+  (cytosol)
   Genes: K03366 or K18009

2187. acetyl-CoA:oxaloacetate C-acetyltransferase (thioester-hydrolysing)
   Citrate + CoA => Acetyl-CoA + H2O + Oxaloacetate  (cytosol)
   Genes: K01647 or K01659 or K05942 or K27797

2188. (6aR,11aR)-3,9-dihydroxypterocarpan:NADP+ 2'-oxidoreductase
   2'-Hydroxydihydrodaidzein + NADPH + H+ => 3,9-Dihydroxypterocarpan + NADP+ + H2O  (cytosol)

2189. (6aR,11aR)-3,9-dihydroxypterocarpan,[reduced NADPH---hemoprotein reductase]:oxygen oxidoreductase (6a-hydroxylating)
   3,9-Dihydroxypterocarpan + [Reduced NADPH---hemoprotein reductase] + Oxygen => 3,6,9-Trihydroxypterocarpan + [Oxidized NADPH---hemoprotein reductase] + H2O  (cytosol)
   Genes: K13261

2190. phenyllactate:NADP+ oxidoreductase
   Phenyllactate + NADP+ => Phenylpyruvate + NADPH + H+  (cytosol)
   Genes: K13574 or K18606

2191. enzyme N6-(dihydrolipoyl)lysine:NAD+ oxidoreductase
   Enzyme N6-(dihydrolipoyl)lysine + NAD+ => Enzyme N6-(lipoyl)lysine + NADH + H+  (cytosol)
   Genes: K00382

2192. 2'-deoxymugineic acid:NAD+ 3''-oxidoreductase
   2'-Deoxymugineic acid + NAD+ => 3''-Deamino-3''-oxonicotianamine + NADH + H+  (cytosol)
   Genes: K22374

2193. (S)-2-amino-6-oxohexanoate hydro-lyase (spontaneous)
   (S)-2,3,4,5-Tetrahydropyridine-2-carboxylate + H2O => L-2-Aminoadipate 6-semialdehyde  (cytosol)
   Genes: K19064

2194. UDPglucuronate beta-D-glucuronosyltransferase(acceptor-unspecific)
   2 UDP-glucuronate + Bilirubin => 2 UDP + Bilirubin beta-diglucuronide  (cytosol)
   Genes: K00699

2195. R11287
   Paromomycin II => 5'''-epi-Lividomycin B  (cytosol)
   Genes: K20586 or K20587

2196. 5'''-epi-lividomycin-B 5'''-epimerase
   5'''-epi-Lividomycin B => Lividomycin B  (cytosol)
   Genes: K20588

2197. L-leucine:NAD+ oxidoreductase (deaminating)
   L-Leucine + H2O + NAD+ => 4-Methyl-2-oxopentanoate + Ammonia + NADH + H+  (cytosol)
   Genes: K00263

2198. ultra-long-chain-di-unsaturated-(3R)-3-hydroxyacyl-[acyl-carrier protein]:NADP+ oxidoreductase
   Ultra-long-chain di-unsaturated (3R)-3-hydroxyacyl-[acyl-carrier protein] + NADP+ => Ultra-long-chain di-unsaturated 3-oxo-fatty acyl-[acyl-carrier protein] + NADPH + H+  (cytosol)
   Genes: K11610

2199. 4,4-dimethyl-5a-cholesta-8,24-dien-3b-ol:NADP+ D14-oxidoreductase
   14-Demethyllanosterol + NADP+ => 4,4-Dimethyl-5alpha-cholesta-8,14,24-trien-3beta-ol + NADPH + H+  (cytosol)
   Genes: K00222 or K19532

2200. (R)-2,3-dihydroxy-3-methylpentanoate:NADP+ oxidoreductase (isomerizing)
   (R)-2,3-Dihydroxy-3-methylpentanoate + NADP+ => (R)-3-Hydroxy-3-methyl-2-oxopentanoate + NADPH + H+  (cytosol)
   Genes: K00053

2201. ADP phosphohydrolase
   ADP + H2O => AMP + Orthophosphate  (cytosol)
   Genes: K01510 or K14641 or K14642

2202. 2'-hydroxy-2,3-dihydrodaidzein:NADP+ 2-oxidoreductase
   2'-Hydroxydihydrodaidzein + NADP+ => 2'-Hydroxydaidzein + NADPH + H+  (cytosol)

2203. (R)-reticuline:NADP+ oxidoreductase
   (R)-Reticuline + NADP+ => 1,2-Dehydroreticuline + NADPH  (cytosol)
   Genes: K22093

2204. rxn04569
   Nicotine => Nornicotine  (cytosol)
   Genes: K25580

2205. aurachin B:NAD+ 3-oxidoreductase
   Aurachin B + NAD+ + H2O => 4-Hydroxy-2-methyl-3-oxo-4-[(2E,6E)-farnesyl]-3,4-dihydroquinoline 1-oxide + NADH + H+  (cytosol)
   Genes: K21271

2206. L-leucine,NADPH:oxygen oxidoreductase (N-hydroxylating, decarboxylating)
   L-Leucine + 2 Oxygen + 2 NADPH + 2 H+ => 3-Methylbutyraldehyde oxime + 3 H2O + 2 NADP+ + CO2  (cytosol)

2207. (S)-malate hydro-lyase (fumarate-forming)
   (S)-Malate => Fumarate + H2O  (cytosol)
   Genes: K01675 or K01676 or K01677 or K01678 or K01679 or K01774

2208. rxn07679
   3-Hydroxy-OPC8-CoA => trans-2-Enoyl-OPC8-CoA + H2O  (cytosol)
   Genes: K10527

2209. R12091
   Dihydrochanoclavine-I aldehyde + H+ => 6,8-Dimethyl-6,7-didehydroergoline + H2O  (cytosol)

2210. rxn12061
   L-Leucine => 3-Methylbutanoic acid  (cytosol)

2211. rxn12062
   L-Histidine + 3-Methylbutanoic acid => Dolichotheline  (cytosol)

2212. flavan-3-ol:NADP+ oxidoreductase
   (-)-Epiafzelechin + 2 NADP+ => Pelargonidin + 2 NADPH + H+  (cytosol)
   Genes: K08695

2213. rxn11990
   Ergosterol + hn => Vitamin D2  (cytosol)

2214. flavanone lyase (decyclizing)
   Naringenin => Naringenin chalcone  (cytosol)
   Genes: K01859

2215. ethanol:cytochrome c oxidoreductase
   Ethanol + 2 Ferricytochrome c => 2 Ferrocytochrome c + Acetaldehyde + 2 H+  (cytosol)
   Genes: K00114

2216. gamma-tocotrienol lyase (decyclizing)
   gamma-Tocotrienol => 6-Geranylgeranyl-2,3-dimethylbenzene-1,4-diol  (cytosol)
   Genes: K09834

2217. R12093
   Festuclavine => Fumigaclavine B  (cytosol)

2218. versicolorone:NADP+ oxidoreductase
   Versicolorone + NADP+ => 1'-Hydroxyversicolorone + NADPH + H+  (cytosol)
   Genes: K17647

2219. R10477
   1'-Hydroxyversicolorone + NADPH + H+ + Oxygen => Versiconal hemiacetal acetate + NADP+ + H2O  (cytosol)
   Genes: K24855

2220. rxn06456
   Hemoglobin => Globin + Heme  (cytosol)

2221. 2,3-bis-(O-phytanyl)-sn-glycerol 1-phosphate:NAD+ oxidoreductase
   2,3-Bis-(O-phytanyl)-sn-glycerol 1-phosphate + 8 NAD+ => 2,3-Bis-(O-geranylgeranyl)-sn-glycerol 1-phosphate + 8 NADH + 8 H+  (cytosol)
   Genes: K17830

2222. rxn04433
   4-Hydroxycinnamyl aldehyde => Caffeic aldehyde  (cytosol)

2223. caffeic aldehyde:NADP+ oxidoreductase (CoA-caffeoylating)
   Caffeic aldehyde + CoA + NADP+ => Caffeoyl-CoA + NADPH + H+  (cytosol)
   Genes: K09753

2224. caffeic aldehyde:3,4-dihydroxy-trans-cinnamate 3-O-methyltransferase
   Caffeic aldehyde + S-Adenosyl-L-methionine => Coniferyl aldehyde + S-Adenosyl-L-homocysteine  (cytosol)
   Genes: K13066

2225. cinnamyl-alcohol:NADP+ oxidoreductase
   Caffeic aldehyde + NADPH + H+ => Caffeyl alcohol + NADP+  (cytosol)
   Genes: K00083

2226. (S)-squalene-2,3-epoxide hydro-lyase (arabidiol forming)
   Arabidiol => (S)-2,3-Epoxysqualene + H2O  (cytosol)
   Genes: K15823

2227. 10-deoxysarpagine:NADP+ oxidoreductase
   10-Deoxysarpagine + NADP+ => Vellosimine + NADPH + H+  (cytosol)

2228. 5-amino-6-(5-phospho-D-ribitylamino)uracil phosphohydrolase
   5-Amino-6-(5'-phospho-D-ribitylamino)uracil + H2O => 5-Amino-6-(1-D-ribitylamino)uracil + Orthophosphate  (cytosol)
   Genes: K20860 or K20861 or K20862 or K21063 or K21064 or K22912

2229. chlorophyllide-a:NADP+ oxidoreductase
   Divinyl chlorophyllide a + NADPH + H+ => Chlorophyllide + NADP+  (cytosol)
   Genes: K19073

2230. oxytetracycline:coenzyme-F420 oxidoreductase
   Oxytetracycline + Coenzyme F420 => 5a,11a-Dehydrooxytetracycline + Reduced coenzyme F420  (cytosol)
   Genes: K21301

2231. geranylgeranyl-diphosphate hydratase (copal-8-ol-diphosphate-forming);
   Copal-8-ol diphosphate => Geranylgeranyl diphosphate + H2O  (cytosol)
   Genes: K20516 or K20518

2232. ergosterol:NADP+ Delta24(24(1))-oxidoreductase
   Ergosterol + NADP+ => Ergosta-5,7,22,24(28)-tetraen-3beta-ol + NADPH + H+  (cytosol)
   Genes: K00223

2233. rxn04500
   Urdamycinone F => Aquayamycin + H2O  (cytosol)

2234. rxn04501
   Aquayamycin + dTDP-beta-L-rhodinose => 100-2 + dTDP  (cytosol)
   Genes: K15937

2235. rxn04502
   100-2 + dTDP-beta-L-rhodinose => Urdamycin G + dTDP  (cytosol)
   Genes: K15938

2236. dTDP-D-olivose:urdamycin-G D-olivosyltransferase
   Urdamycin G + dTDP-D-olivose => Urdamycin A + dTDP  (cytosol)
   Genes: K15939

2237. AMP aminohydrolase
   AMP + H2O => IMP + Ammonia  (cytosol)
   Genes: K01490

2238. IMP 1,2-hydrolase (decyclizing)
   IMP + H2O => 1-(5'-Phosphoribosyl)-5-formamido-4-imidazolecarboxamide  (cytosol)
   Genes: K00602 or K11176

2239. IMP:NAD+ oxidoreductase
   IMP + NAD+ + H2O => Xanthosine 5'-phosphate + NADH + H+  (cytosol)
   Genes: K00088

2240. xanthosine 5'-phosphate phosphohydrolase
   Xanthosine 5'-phosphate + H2O => Xanthosine + Orthophosphate  (cytosol)
   Genes: K01081 or K02566 or K03787 or K08693 or K11751 or K19970

2241. xanthosine:orthophosphate ribosyltransferase
   Xanthosine + Orthophosphate => Xanthine + alpha-D-Ribose 1-phosphate  (cytosol)
   Genes: K03783 or K03784 or K09913

2242. xanthosine ribohydrolase
   Xanthosine + H2O => Xanthine + D-Ribose  (cytosol)
   Genes: K01239

2243. S-adenosyl-L-methionine:xanthosine N7-methyltransferase
   S-Adenosyl-L-methionine + Xanthosine => S-Adenosyl-L-homocysteine + 7-Methylxanthosine  (cytosol)
   Genes: K12729

2244. 7-methylxanthosine ribohydrolase
   7-Methylxanthosine + H2O => 7-Methylxanthine + D-Ribose  (cytosol)

2245. XMP:pyrophosphate phosphoribosyltransferase
   Xanthosine 5'-phosphate + Diphosphate => Xanthine + 5-Phospho-alpha-D-ribose 1-diphosphate  (cytosol)
   Genes: K00760 or K00769 or K03816 or K15780 or K19836

2246. ATP:alpha-D-glucose 6-phosphotransferase
   ATP + alpha-D-Glucose => ADP + alpha-D-Glucose 6-phosphate  (cytosol)
   Genes: K00844 or K00845 or K12407 or K25026

2247. alpha-D-glucose-6-phosphate aldose-ketose-isomerase
   alpha-D-Glucose 6-phosphate => D-Fructose 6-phosphate  (cytosol)
   Genes: K01810 or K06859 or K13810 or K15916

2248. UDPglucose:D-glucose-6-phosphate 1-alpha-D-glucosyltransferase
   UDP-glucose + alpha-D-Glucose 6-phosphate => UDP + alpha,alpha'-Trehalose 6-phosphate  (cytosol)
   Genes: K00697 or K16055

2249. trehalose-6-phosphate phosphohydrolase
   alpha,alpha'-Trehalose 6-phosphate + H2O => alpha,alpha-Trehalose + Orthophosphate  (cytosol)
   Genes: K01087 or K16055

2250. alpha,alpha-trehalose glucohydrolase
   alpha,alpha-Trehalose + H2O => 2 D-Glucose  (cytosol)
   Genes: K01194 or K22934 or K28899

2251. alpha,alpha-trehalose:orthophosphate beta-D-glucosyltransferase
   alpha,alpha-Trehalose + Orthophosphate => D-Glucose + beta-D-Glucose 1-phosphate  (cytosol)
   Genes: K05342

2252. alpha-D-glucose 6-phosphate ketol-isomerase
   alpha-D-Glucose 6-phosphate => beta-D-Glucose 6-phosphate  (cytosol)
   Genes: K01792 or K01810 or K06859 or K13810 or K15916

2253. beta-D-glucose-6-phosphate:NAD+ 1-oxidoreductase
   beta-D-Glucose 6-phosphate + NAD+ => D-Glucono-1,5-lactone 6-phosphate + NADH + H+  (cytosol)
   Genes: K00036 or K19243

2254. 6-phospho-D-glucono-1,5-lactone lactonohydrolase
   D-Glucono-1,5-lactone 6-phosphate + H2O => 6-Phospho-D-gluconate  (cytosol)
   Genes: K01057 or K07404 or K13937

2255. beta-D-glucose-6-phosphate:NADP+ 1-oxoreductase
   beta-D-Glucose 6-phosphate + NADP+ => D-Glucono-1,5-lactone 6-phosphate + NADPH + H+  (cytosol)
   Genes: K00036 or K13937

2256. long-chain-acyl-[acyl-carrier protein]:NAD+ oxidoreductase
   Long-chain acyl-[acyl-carrier protein] + NAD+ => Long-chain trans-2-enoyl-[acyl-carrier protein] + NADH + H+  (cytosol)
   Genes: K11611

2257. 2-amino-4,5-dihydroxy-6-oxo-7-(phosphooxy)heptanoate L-aspartate-4-semialdehyde-lyase (glycerone-phosphate-forming)
   2-Amino-4,5-dihydroxy-6-oxo-7-(phosphooxy)heptanoate => Glycerone phosphate + L-Aspartate 4-semialdehyde  (cytosol)
   Genes: K18287

2258. rxn07686
   OPC4-CoA + FAD => trans-2-Enoyl-OPC4-CoA + FADH2  (cytosol)
   Genes: K00232

2259. R12481
   Bilirubin + Oxidised coenzyme F420-(gamma-Glu)n => Biliverdin + Reduced coenzyme F420-(gamma-Glu)n  (cytosol)
   Genes: K23825

2260. (R)-mevalonate:NAD+ oxidoreductase (CoA-acetylating)
   (R)-Mevalonate + CoA + 2 NAD+ => (S)-3-Hydroxy-3-methylglutaryl-CoA + 2 NADH + 2 H+  (cytosol)
   Genes: K00054

2261. dTDP-6-deoxy-L-talose:NADP+ 4-oxidoreductase
   dTDP-6-deoxy-beta-L-talose + NADP+ => dTDP-4-dehydro-beta-L-rhamnose + NADPH + H+  (cytosol)
   Genes: K19652

2262. ADP:D-glucose 6-phosphotransferase
   alpha-D-Glucose + ADP => alpha-D-Glucose 6-phosphate + AMP  (cytosol)
   Genes: K00918 or K08074

2263. 4'-demethylrebeccamycin D-glucose-lyase
   4'-O-Demethylrebeccamycin + H2O => Dichloroarcyriaflavin A + beta-D-Glucose  (cytosol)
   Genes: K19888

2264. polyphosphate:D-glucose 6-phosphotransferase
   Polyphosphate + beta-D-Glucose => Polyphosphate + beta-D-Glucose 6-phosphate  (cytosol)
   Genes: K00886

2265. polyphosphate:D-glucose 6-phosphotransferase
   Polyphosphate + alpha-D-Glucose => Polyphosphate + alpha-D-Glucose 6-phosphate  (cytosol)
   Genes: K00886

2266. ADP:D-glucose 6-phosphotransferase
   beta-D-Glucose + ADP => beta-D-Glucose 6-phosphate + AMP  (cytosol)
   Genes: K00918 or K08074

2267. ATP:beta-D-glucose 6-phosphotransferase
   ATP + beta-D-Glucose => ADP + beta-D-Glucose 6-phosphate  (cytosol)
   Genes: K00844 or K00845 or K12407 or K25026

2268. rxn07687
   3-Hydroxy-OPC4-CoA => trans-2-Enoyl-OPC4-CoA + H2O  (cytosol)
   Genes: K10527

2269. N2-acetyl-L-ornithine amidohydrolase
   N-Acetylornithine + H2O => Acetate + L-Ornithine  (cytosol)
   Genes: K01438 or K14677

2270. sn-glycerol-1-phosphate:NADP 2-oxidoreductase
   sn-Glycerol 1-phosphate + NADP+ => Glycerone phosphate + NADPH + H+  (cytosol)
   Genes: K00096

2271. ent-8alpha-hydroxylabd-13-en-15-yl-diphosphate diphosphate-lyase (cyclizing, ent-13-epi-manoyl-oxide-forming)
   ent-8alpha-Hydroxylabd-13-en-15-yl diphosphate => ent-13-epi-Manoyl oxide + Diphosphate  (cytosol)
   Genes: K22947

2272. monoterpenyl-diphosphate pyrophosphohydrolase
   (+)-Bornyl diphosphate + H2O => (+)-Borneol + Diphosphate  (cytosol)

2273. (+)-borneol:NAD+ oxidoreductase
   (+)-Borneol + NAD+ => (+)-Camphor + NADH + H+  (cytosol)
   Genes: K29065

2274. neomycin-C 5'''-epimerase
   Neomycin C => Neomycin B  (cytosol)
   Genes: K13557

2275. isocitrate glyoxylate-lyase (succinate-forming)
   Isocitrate => Succinate + Glyoxylate  (cytosol)
   Genes: K01637

2276. (1R,6R)-6-hydroxy-2-succinylcyclohexa-2,4-diene-1-carboxylate hydrolyase (2-succinylbenzoate-forming)
   2-Succinylbenzoate + H2O => (1R,6R)-6-Hydroxy-2-succinylcyclohexa-2,4-diene-1-carboxylate  (cytosol)
   Genes: K02549 or K14759

2277. flavan-3-ol:NADP+ oxidoreductase
   (-)-Epicatechin + 2 NADP+ => Cyanidin + 2 NADPH + H+  (cytosol)
   Genes: K08695

2278. UDP-glucose:anthocyanidin 3-O-D-glucosyltransferase
   Cyanidin + UDP-glucose => Cyanidin 3-O-glucoside + UDP  (cytosol)
   Genes: K12930

2279. R11255
   Cetoniacytone B => Cetoniacytone A  (cytosol)
   Genes: K20443

2280. NADH:phylloquinone oxidoreductase
   Phylloquinone + NADH + H+ => Phylloquinol + NAD+  (cytosol)
   Genes: K00355 or K03809 or K19267

2281. 2-(all-trans-polyprenyl)phenol,NADPH:oxygen oxidoreductase (6-hydroxylating)
   2-Polyprenylphenol + NADPH + H+ + Oxygen => 2-Polyprenyl-6-hydroxyphenol + NADP+ + H2O  (cytosol)
   Genes: K18800

2282. rxn07682
   OPC6-CoA + FAD => trans-2-Enoyl-OPC6-CoA + FADH2  (cytosol)
   Genes: K00232

2283. rxn02053
   Nicotine + CO2 + H+ => 1-Methylpyrrolinium + Nicotinate  (cytosol)

2284. alpha-D-sedoheptulopyranose-7-phosphate phosphate-lyase (cyclizing, 2-epi-5-epi-valiolone-forming)
   alpha-D-Sedoheptulopyranose 7-phosphate => 2-epi-5-epi-Valiolone + Orthophosphate  (cytosol)
   Genes: K19969

2285. 2-epi-5-epi-valiolone 2-epimerase
   2-epi-5-epi-Valiolone => 5-epi-Valiolone  (cytosol)
   Genes: K20431

2286. R11233
   5-epi-Valiolone => Valienone + H2O  (cytosol)
   Genes: K20432

2287. ATP:valienone 7-phosphotransferase
   Valienone + ATP => Valienone 7-phosphate + ADP  (cytosol)
   Genes: K20433

2288. R11236
   Valienone 7-phosphate => Validone 7-phosphate  (cytosol)
   Genes: K20434

2289. R11238
   Validone 7-phosphate => Validamine 7-phosphate  (cytosol)
   Genes: K20435

2290. GDP-valienol:validamine 7-phosphate valienyltransferase
   GDP-valienol + Validamine 7-phosphate => Validoxylamine A 7'-phosphate + GDP  (cytosol)
   Genes: K20436

2291. R11240
   Validoxylamine A 7'-phosphate + H2O => Validoxylamine A + Orthophosphate  (cytosol)
   Genes: K20437

2292. R11241
   Validoxylamine A + UDP-glucose => Validamycin A + UDP  (cytosol)
   Genes: K20438

2293. R11235
   Valienone 7-phosphate => 1-epi-Valienol 7-phosphate  (cytosol)

2294. R11245
   1-epi-Valienol 7-phosphate => 1,7-Diphospho-1-epi-valienol  (cytosol)
   Genes: K20426

2295. R11249
   1-epi-Valienol 7-phosphate => 1-epi-Valienol 1-phosphate  (cytosol)
   Genes: K20439

2296. R11498
   Valienone 7-phosphate => Valienol 7-phosphate  (cytosol)

2297. R11499
   Valienol 7-phosphate => Valienol 1-phosphate  (cytosol)

2298. GTP:valienol-1-phosphate guanylyltransferase
   GTP + Valienol 1-phosphate => Diphosphate + GDP-valienol  (cytosol)
   Genes: K20427

2299. R11253
   5-epi-Valiolone => 2-Keto-5-epi-valiolone  (cytosol)
   Genes: K20441

2300. R11254
   2-Keto-5-epi-valiolone => 2-Amino-5-epi-valiolone  (cytosol)
   Genes: K20442

2301. R11252
   2-Amino-5-epi-valiolone => 2-Aminovalienone  (cytosol)

2302. ATP:2-epi-5-epi-valiolone 7-phosphotransferase
   ATP + 2-epi-5-epi-Valiolone => ADP + 2-epi-5-epi-Valiolone 7-phosphate  (cytosol)
   Genes: K19979

2303. 2-epi-5-epi-valiolone-7-phosphate 2-epimerase
   2-epi-5-epi-Valiolone 7-phosphate => 5-epi-Valiolone 7-phosphate  (cytosol)
   Genes: K19974

2304. R11243
   5-epi-Valiolone 7-phosphate + NADH + H+ => 5-epi-Valiolol 7-phosphate + NAD+  (cytosol)
   Genes: K20424

2305. R11244
   5-epi-Valiolol 7-phosphate => 1-epi-Valienol 7-phosphate  (cytosol)
   Genes: K20425

2306. bilirubin:oxygen oxidoreductase
   2 Bilirubin + Oxygen => 2 Biliverdin + 2 H2O  (cytosol)
   Genes: K08100

2307. ATP:(R)-mevalonate 3-phosphotransferase
   (R)-Mevalonate + ATP => (R)-Mevalonate 3-phosphate + ADP  (cytosol)
   Genes: K18689

2308. ATP:(R)-3-phosphomevalonate 5-phosphotransferase
   (R)-Mevalonate 3-phosphate + ATP => (R)-Mevalonate 3,5-bisphosphate + ADP  (cytosol)
   Genes: K18690

2309. (R)-3,5-bisphosphomevalonate carboxy-lyase (isopentenyl-phosphate-forming)
   (R)-Mevalonate 3,5-bisphosphate => Isopentenyl phosphate + CO2 + Orthophosphate  (cytosol)
   Genes: K22813

2310. ATP:isopentenyl phosphate phosphotransferase
   ATP + Isopentenyl phosphate => ADP + Isopentenyl diphosphate  (cytosol)
   Genes: K06981

2311. very-long-chain (3R)-3-hydroxyacyl-CoA hydro-lyase
   Very-long-chain (3R)-3-hydroxyacyl-CoA => Very-long-chain trans-2,3-dehydroacyl-CoA + H2O  (cytosol)
   Genes: K10703

2312. rxn04485
   Tetrangomycin => Tetrangulol + H2O  (cytosol)

2313. isocitrate hydro-lyase (cis-aconitate-forming)
   Isocitrate => cis-Aconitate + H2O  (cytosol)
   Genes: K01681 or K01682 or K27802

2314. (-)-secoisolariciresinol:NAD+ oxidoreductase
   Secoisolariciresinol + 2 NAD+ => Matairesinol + 2 NADH + 2 H+  (cytosol)
   Genes: K19650

2315. (-)-matairesinol,[reduced NADPH---hemoprotein reductase]:oxygen oxidoreductase (methylenedioxy-bridge-forming)
   Matairesinol + [Reduced NADPH---hemoprotein reductase] + Oxygen => Pluviatolide + [Oxidized NADPH---hemoprotein reductase] + 2 H2O  (cytosol)
   Genes: K21207